One subsystem of AGORA 1.03 Fusobacterium nucleatum subsp. vincentii 4_1_13, a genome-scale metabolic model of Fusobacterium nucleatum subsp. vincentii 4_1_13: 32 reactions and 21 genes.

- ATP + Cobinamide + proton <=> Adenosyl cobinamide + triphosphate(5-) in the cytosol. Cobinamide adenyltransferase (EC 2.5.1.17), encoded by 469606.3.peg.1184 or 469606.3.peg.364.
- Adenosyl cobinamide + ATP => Adenosyl cobinamide phosphate + ADP + proton in the cytosol. Adenosyl cobinamide kinase (EC 2.7.1.156), encoded by 469606.3.peg.1326.
- Adenosyl cobinamide phosphate + GTP + proton => Adenosine-GDP-cobinamide + Diphosphate in the cytosol. Adenosyl cobinamide phosphate guanyltransferase (EC 2.7.7.62), encoded by 469606.3.peg.1326.
- Adenosine-GDP-cobinamide + N1-(alpha-D-ribosyl)-5,6-dimethylbenzimidazole => Adenosylcobalamin + GMP + proton in the cytosol. Adenosylcobalamin 5-phosphate synthase (EC 2.7.8.26), encoded by 469606.3.peg.1325.
- ATP + Cob(I)alamin + proton <=> Adenosylcobalamin + triphosphate(5-) in the cytosol. cob(I)alamin adenosyltransferase (EC 2.5.1.17), encoded by 469606.3.peg.1184 or 469606.3.peg.364.
- Adenosyl cobinamide + GTP => Adenosyl cobinamide phosphate + GDP + proton in the cytosol. Adenosyl cobinamide kinase (GTP), encoded by 469606.3.peg.1326.
- S-Adenosyl-L-methionine + Precorrin 3B => S-Adenosyl-L-homocysteine + 3 proton + Precorrin 4 in the cytosol. precorrin-3B C17-methyltransferase (EC 2.1.1.131), encoded by 469606.3.peg.1357.
- S-Adenosyl-L-methionine + Precorrin 4 => S-Adenosyl-L-homocysteine + proton + Precorrin 5 in the cytosol. precorrin-4 C11-methyltransferase (EC 2.1.1.133), encoded by 469606.3.peg.1365.
- proton + Nicotinamide adenine dinucleotide phosphate - reduced + Precorrin 6A => Nicotinamide adenine dinucleotide phosphate + Precorrin 6B in the cytosol. precorrin-6A reductase (EC 1.3.1.54), encoded by 469606.3.peg.1356.
- 2 S-Adenosyl-L-methionine + Precorrin 6B => 2 S-Adenosyl-L-homocysteine + carbon dioxide + 2 proton + Precorrin 8 in the cytosol. precorrin-6Y C5,15-methyltransferase (decarboxylating) (EC 2.1.1.132), encoded by 469606.3.peg.1373 and 469606.3.peg.1375.
- proton + Precorrin 8 => Hydrogenobyrinate in the cytosol. precorrin-8X methylmutase (EC 5.4.99.61), encoded by 469606.3.peg.1379.
- 2 ATP + 2 L-glutamine + Water + Hydrogenobyrinate => 2 ADP + 2 L-glutamate(1-) + proton + Hydrogenobyrinate a,c diamide + Diphosphate in the cytosol. Hydrogenobyrinate  <=> Hydrogenobyrinate a,c diamide, encoded by 469606.3.peg.1381.
- N1-(5-Phospho-alpha-D-ribosyl)-5,6-dimethylbenzimidazole + Water => hydrogenphosphate + N1-(alpha-D-ribosyl)-5,6-dimethylbenzimidazole in the cytosol. alpha-ribazole 5-phosphate phosphatase (EC 3.1.3.73), encoded by 469606.3.peg.1324.
- proton + L-Threonine O-3-phosphate => D-1-Aminopropan-2-ol O-phosphate + carbon dioxide in the cytosol. threonine-phosphate decarboxylase, encoded by 469606.3.peg.1382.
- adenosyl-cobyric acid + D-1-Aminopropan-2-ol O-phosphate + ATP => Adenosyl cobinamide phosphate + ADP + proton + hydrogenphosphate in the cytosol. adenosylcobinamide-phosphate synthase (EC 6.3.1.10), encoded by 469606.3.peg.1383.
- 2 S-Adenosyl-L-methionine + Uroporphyrinogen III => 2 S-Adenosyl-L-homocysteine + dihydrosirohydrochlorin + proton in the cytosol. uroporphyrinogen methyltransferase (EC 2.1.1.107), encoded by 469606.3.peg.238.
- S-Adenosyl-L-methionine + dihydrosirohydrochlorin => S-Adenosyl-L-homocysteine + proton + Precorrin 3 A in the cytosol. precorrin-2 C20-methyltransferase (EC 2.1.1.130), encoded by 469606.3.peg.1366.
- dihydrosirohydrochlorin + Nicotinamide adenine dinucleotide => proton + Nicotinamide adenine dinucleotide - reduced + sirohydrochlorin in the cytosol. sirohydrochlorin dehydrogenase (NAD) (EC 1.3.1.76), encoded by 469606.3.peg.136 or 469606.3.peg.238.
- Co2+ + sirohydrochlorin => cobalt-precorrin 2 + proton in the cytosol. sirohydrochlorin cobaltochelatase, irreversible, encoded by 469606.3.peg.324.
- S-Adenosyl-L-methionine + cobalt-precorrin 2 => S-Adenosyl-L-homocysteine + cobalt-precorrin 3 + proton in the cytosol. precorrin-2 C20-methyltransferase (EC 2.1.1.151), encoded by 469606.3.peg.1366.
- S-Adenosyl-L-methionine + cobalt-precorrin 3 => S-Adenosyl-L-homocysteine + cobalt-precorrin 4 in the cytosol. precorrin-3B C17-methyltransferase (EC 2.1.1.131), encoded by 469606.3.peg.1357.
- S-Adenosyl-L-methionine + cobalt-precorrin 4 => S-Adenosyl-L-homocysteine + cobalt-precorrin 5 + proton in the cytosol. precorrin-4 C11-methyltransferase (EC 2.1.1.133), encoded by 469606.3.peg.1365.
- S-Adenosyl-L-methionine + cobalt-precorrin 5 + Water => acetaldehyde + S-Adenosyl-L-homocysteine + cobalt-precorrin 6 + proton in the cytosol. precorrin-5 C1-methyltransferase (EC 2.1.1.-), encoded by 469606.3.peg.1376.
- cobalt-precorrin 6 + proton + Nicotinamide adenine dinucleotide phosphate - reduced => cobalt-dihydro-precorrin 6 + Nicotinamide adenine dinucleotide phosphate in the cytosol. precorrin-6A reductase (EC 1.3.1.54), encoded by 469606.3.peg.1356.
- 2 S-Adenosyl-L-methionine + cobalt-dihydro-precorrin 6 => 2 S-Adenosyl-L-homocysteine + carbon dioxide + cobalt-precorrin 8 + proton in the cytosol. precorrin-6Y C5,15-methyltransferase (decarboxylating) (EC 2.1.1.132), encoded by 469606.3.peg.1375.
- cobalt-precorrin 8 <=> Cobyrinate in the cytosol. precorrin-8X methylmutase (EC 5.4.99.60), encoded by 469606.3.peg.1379.
- 2 ATP + Cobyrinate + 2 L-glutamine + Water => 2 ADP + Cob(II)yrinate a,c diamide + 2 L-glutamate(1-) + proton + Diphosphate in the cytosol. Cob(II)yrinate a,c-diamide synthase (glutamine-hydrolysing), encoded by 469606.3.peg.1381.
- 2 Cob(II)yrinate a,c diamide + Nicotinamide adenine dinucleotide - reduced => 2 Cob(I)yrinate a,c diamide + proton + Nicotinamide adenine dinucleotide in the cytosol. cob(II)yrinic acid a,c-diamide reductase, encoded by 469606.3.peg.1381.
- ATP + Cob(I)yrinate a,c diamide + proton => Adenosyl cobyrinate diamide + triphosphate(5-) in the cytosol. cob(I)yrinic acid a,c-diamide adenosyltransferase (EC 2.5.1.17), encoded by 469606.3.peg.1184 or 469606.3.peg.364.
- Adenosyl cobyrinate diamide + 4 ATP + 4 L-glutamine + 4 Water => adenosyl-cobyric acid + 4 ADP + 4 L-glutamate(1-) + 4 proton + 4 hydrogenphosphate in the cytosol. adenosylcobyric acid synthase (glutamine-hydrolysing) (EC 6.3.5.10), encoded by 469606.3.peg.1385 or 469606.3.peg.1943.
- adenosyl-cobyric acid + 1-Aminopropan-2-ol + ATP => Adenosyl cobinamide + ADP + proton + hydrogenphosphate in the cytosol. adenosylcobinamide-phosphate synthase (EC 6.3.1.10), encoded by 469606.3.peg.1383.
- Fe2+ + sirohydrochlorin => 3 proton + Siroheme in the cytosol. sirohydrochlorin ferrochelatase (EC 4.99.1.4), encoded by 469606.3.peg.136.

Genes: 469606.3.peg.1326, 469606.3.peg.1383, 469606.3.peg.1385, 469606.3.peg.1943, 469606.3.peg.1325, 469606.3.peg.1184, 469606.3.peg.364, 469606.3.peg.1366, 469606.3.peg.1357, 469606.3.peg.1365, 469606.3.peg.1376, 469606.3.peg.1375, 469606.3.peg.1356, 469606.3.peg.1379, 469606.3.peg.1381, 469606.3.peg.1373, 469606.3.peg.1324, 469606.3.peg.324, 469606.3.peg.136, 469606.3.peg.238, 469606.3.peg.1382

Subsystem: Vitamin B12 metabolism